Cardiolipin Biosynthesis CL(18:1(11Z)/18:1(11Z)/20:0/20:4(5Z,8Z,11Z,14Z)) (SMP0085069, PW086087)

Organism: Caenorhabditis elegans
Category: Metabolite Pathway / Metabolic

Steps
1. NADH + Dihydroxyacetone phosphate + Hydrogen Ion => NAD + Glycerol 3-phosphate; enzyme: Glycerol-3-phosphate dehydrogenase [NAD(+)], cytoplasmic (gpdh-2)
2. Glycerol 3-phosphate + cis-Vaccenoyl-CoA => Coenzyme A + LPA(18:1(11Z)/0:0); enzyme: Probable glycerol-3-phosphate acyltransferase, mitochondrial (acl-6)
3. LPA(18:1(11Z)/0:0) + cis-Vaccenoyl-CoA => Coenzyme A + PA(18:1(11Z)/18:1(11Z)); enzyme: Putative 1-acyl-sn-glycerol-3-phosphate acyltransferase acl-1 (acl-1)
4. Transport: PA(18:1(11Z)/18:1(11Z)) [Mitochondrial Outer Membrane] => PA(18:1(11Z)/18:1(11Z)) [Mitochondrial Inner Membrane]
5. Cytidine triphosphate + PA(18:1(11Z)/18:1(11Z)) => Pyrophosphate + CDP-DG(18:1(11Z)/18:1(11Z)); enzyme: Phosphatidate cytidylyltransferase (cdgs-1); EC 2.7.7.41
6. CDP-DG(18:1(11Z)/18:1(11Z)) + Glycerol 3-phosphate => Cytidine monophosphate + PGP(18:1(11Z)/18:1(11Z)); enzyme: CDP-diacylglycerol--glycerol-3-phosphate 3-phosphatidyltransferase (pgs-1); EC 2.7.8.5
7. Water + PGP(18:1(11Z)/18:1(11Z)) => Phosphate + PG(18:1(11Z)/18:1(11Z)); enzyme: Uncharacterized protein (F13D11.3)
8. CDP-DG(20:0/20:4(5Z,8Z,11Z,14Z)) + PG(18:1(11Z)/18:1(11Z)) => Cytidine monophosphate + CL(18:1(11Z)/18:1(11Z)/20:0/20:4(5Z,8Z,11Z,14Z)); enzyme: Probable cardiolipin synthase (CMP-forming) (crls-1)

Linked pathways
Glycolysis via Dihydroxyacetone phosphate

Proteins
Probable glycerol-3-phosphate dehydrogenase 2 (gpdh-2, P34517); Probable cardiolipin synthase (CMP-forming) (crls-1, O01916); Uncharacterized protein (F13D11.3, Q19388); CDP-diacylglycerol--glycerol-3-phosphate 3-phosphatidyltransferase (pgs-1, Q9BL79); Phosphatidate cytidylyltransferase (cdgs-1, P53439); Putative 1-acyl-sn-glycerol-3-phosphate acyltransferase acl-1 (acl-1, Q93841); Probable glycerol-3-phosphate acyltransferase, mitochondrial (acl-6, Q22949)

Metabolites
CDP-DG(18:1(11Z)/18:1(11Z)); CDP-DG(20:0/20:4(5Z,8Z,11Z,14Z)); CL(18:1(11Z)/18:1(11Z)/20:0/20:4(5Z,8Z,11Z,14Z)); Coenzyme A; Cytidine monophosphate; Cytidine triphosphate; Dihydroxyacetone phosphate; Glycerol 3-phosphate; Hydrogen Ion; LPA(18:1(11Z)/0:0); NAD; NADH; PA(18:1(11Z)/18:1(11Z)); PG(18:1(11Z)/18:1(11Z)); PGP(18:1(11Z)/18:1(11Z)); Phosphate; Pyrophosphate; Water; cis-Vaccenoyl-CoA

Summary
Cardiolipin (CL) is an important component of the inner mitochondrial membrane where it constitutes about 20% of the total lipid composition. It is essential for the optimal function of numerous enzymes that are involved in mitochondrial energy metabolism (Wikipedia). Cardiolipin biosynthesis occurs mainly in the mitochondria, but there also exists an alternative synthesis route for CDP-diacylglycerol that takes place in the endoplasmic reticulum. This second route may supplement this pathway. All membrane-localized enzymes are coloured dark green in the image. First, dihydroxyacetone phosphate (or glycerone phosphate) from glycolysis is used by the cytosolic enzyme glycerol-3-phosphate dehydrogenase [NAD(+)] to synthesize sn-glycerol 3-phosphate. Second, the mitochondrial outer membrane enzyme glycerol-3-phosphate acyltransferase esterifies an acyl-group to the sn-1 position of sn-glycerol 3-phosphate to form 1-acyl-sn-glycerol 3-phosphate (lysophosphatidic acid or LPA). Third, the enzyme 1-acyl-sn-glycerol-3-phosphate acyltransferase converts LPA into phosphatidic acid (PA or 1,2-diacyl-sn-glycerol 3-phosphate) by esterifying an acyl-group to the sn-2 position of the glycerol backbone. PA is then transferred to the inner mitochondrial membrane to continue cardiolipin synthesis. Fourth, magnesium-dependent phosphatidate cytidylyltransferase catalyzes the conversion of PA into CDP-diacylglycerol. Fifth, CDP-diacylglycerol--glycerol-3-phosphate 3-phosphatidyltransferase synthesizes phosphatidylglycerophosphate (PGP). Sixth, phosphatidylglycerophosphatase and protein-tyrosine phosphatase dephosphorylates PGP to form phosphatidylglycerol (PG). Last, cardiolipin synthase catalyzes the synthesis of cardiolipin by transferring a phosphatidyl group from a second CDP-diacylglycerol to PG.

References
PMID 22409430, PMID 28978773, PMID 26121959, PMID 7906398, PMID 9851916, PMID 24449268